filtered-Reactions.tbl (DriesClose/Validation-PaRMMoSaHN): coenzyme B biosynthesis
Organism: an organism or community that the file does not name
6 reactions and 3 genes.

reaction | equation | compartment | EC | gene rule | PMID
acetyl-CoA:2-oxoglutarate C-acetyltransferase (thioester-hydrolysing, carboxymethyl forming) | H+ + CoA + Homocitrate <=> H2O + 2-Oxoglutarate + Acetyl-CoA | cytosol | 2.3.3.14, 4.1.3.21 | - | -
Isocitrate:NAD+ oxidoreductase (decarboxylating) | NAD + Isocitrate => CO2 + NADH + 2-Oxoglutarate | cytosol | 1.1.1.87, 1.1.1.286 | KDHFCO_03385 or KDHFCO_06725 | -
(1R,2S)-1-hydroxybutane-1,2,4-tricarboxylate:NAD+ oxidoreductase (decarboxylating) | NAD + Homoisocitrate => CO2 + NADH + 2-Oxoadipate | cytosol | 1.1.1.87, 1.1.1.286 | KDHFCO_03385 or KDHFCO_06725 | -
Homoisocitrate hydro-lyase | Homoisocitrate <=> H2O + cis-Homoaconitate | cytosol | 4.2.1.36 | KDHFCO_06715 | -
Isocitrate:NAD+ oxidoreductase (decarboxylating) | NAD + D-threo-Isocitric acid => CO2 + NADH + 2-Oxoglutarate | cytosol | 1.1.1.87, 1.1.1.286 | KDHFCO_03385 or KDHFCO_06725 | -
Isocitrate:NAD+ oxidoreductase (decarboxylating) | NAD + D-erythro-Isocitric acid => CO2 + NADH + 2-Oxoglutarate | cytosol | 1.1.1.87, 1.1.1.286 | KDHFCO_03385 or KDHFCO_06725 | -